L-Cysteine Degradation (SMP0512494)

Organism: Escherichia coli O103:H2 str. 12009
Category: Metabolite Pathway / Metabolic
Propagated by homology from SMP0002122

Summary:
The degradation of cysteine starts with L-cysteine reacting with l-cysteine desulfhydrase resulting in the release of a hydrogen sulfide, a hydrogen ion and a a 2-aminoprop-2-enoate. The latter compound in turn reacts spontaneously to form a 2-iminopropanoate. This compound in turn reacts spontaneously with water and a hydrogen ion resulting in the release of ammonium and pyruvate.

References:
PMID 6268608, PMID 2502187, PMID 7686882